Transport, ABC system in an organism or community that the file does not name
Subsystem of bin_151 (msysbio/microbetag), a genome-scale metabolic model of an organism or community that the file does not name. It holds 7 reactions and 3 genes.
The model file names no subsystems; reactions are grouped by the subsystem or pathway that their identifiers have in BiGG, VMH, KEGG or MetaCyc, so a group may be only a fragment of its pathway.

reaction | equation | compartment | EC | gene rule | PMID
ALAGLUabcpp: L Alaninylglutamate  LalaLglu  transport via ABC system  periplasm | L-alanine-L-glutamate [periplasm] + ATP [cytosol] + H2O [cytosol] => L-alanine-L-glutamate [cytosol] + ADP [cytosol] + H+ [cytosol] + Phosphate [cytosol] | several | - | (c_000000044483_4928_5770__ and c_000000121923_3424_4440__) or (c_000000044483_4928_5770__ and c_000000121923_3424_4440__ and c_000000322858_1_1538__) | -
BALAALAabcpp: Beta alanyl L alanine transport via ABC system  periplasm | ATP [cytosol] + Beta alanylL alanine [periplasm] + H2O [cytosol] => ADP [cytosol] + Beta alanylL alanine [cytosol] + H+ [cytosol] + Phosphate [cytosol] | several | - | (c_000000044483_4928_5770__ and c_000000121923_3424_4440__) or (c_000000044483_4928_5770__ and c_000000121923_3424_4440__ and c_000000322858_1_1538__) | -
BALABALAabcpp: Beta alanyl beta alanine transport via ABC system  periplasm | ATP [cytosol] + Beta alanyl beta alanine [periplasm] + H2O [cytosol] => ADP [cytosol] + Beta alanyl beta alanine [cytosol] + H+ [cytosol] + Phosphate [cytosol] | several | - | (c_000000044483_4928_5770__ and c_000000121923_3424_4440__) or (c_000000044483_4928_5770__ and c_000000121923_3424_4440__ and c_000000322858_1_1538__) | -
BALAGLYabcpp: Beta alanyl L glycine transport via ABC system  periplasm | ATP [cytosol] + Beta alanylL glycine [periplasm] + H2O [cytosol] => ADP [cytosol] + Beta alanylL glycine [cytosol] + H+ [cytosol] + Phosphate [cytosol] | several | - | (c_000000044483_4928_5770__ and c_000000121923_3424_4440__) or (c_000000044483_4928_5770__ and c_000000121923_3424_4440__ and c_000000322858_1_1538__) | -
BALALEUabcpp: Beta alanyl L leucine transport via ABC system  periplasm | ATP [cytosol] + Beta alanylL leucine [periplasm] + H2O [cytosol] => ADP [cytosol] + Beta alanylL leucine [cytosol] + H+ [cytosol] + Phosphate [cytosol] | several | - | (c_000000044483_4928_5770__ and c_000000121923_3424_4440__) or (c_000000044483_4928_5770__ and c_000000121923_3424_4440__ and c_000000322858_1_1538__) | -
BLAMDabcpp: Beta alanyl L alanine transport via ABC system  periplasm | ATP [cytosol] + Beta Alaninamide [periplasm] + H2O [cytosol] => ADP [cytosol] + Beta Alaninamide [cytosol] + H+ [cytosol] + Phosphate [cytosol] | several | - | (c_000000044483_4928_5770__ and c_000000121923_3424_4440__) or (c_000000044483_4928_5770__ and c_000000121923_3424_4440__ and c_000000322858_1_1538__) | -
CARNabcpp: Carnosine transport via ABC system  periplasm | ATP [cytosol] + L-Carnosine [periplasm] + H2O [cytosol] => ADP [cytosol] + L-Carnosine [cytosol] + H+ [cytosol] + Phosphate [cytosol] | several | - | (c_000000044483_4928_5770__ and c_000000121923_3424_4440__) or (c_000000044483_4928_5770__ and c_000000121923_3424_4440__ and c_000000322858_1_1538__) | -

Genes: c_000000044483_4928_5770__, c_000000121923_3424_4440__, c_000000322858_1_1538__